# Phosphatidylcholine Biosynthesis PC(18:0/20:1(11Z)) (SMP0086876, PW087895)

Organism: Rattus norvegicus
Category: Metabolite Pathway / Metabolic
Propagated by homology from PW015245

## Steps
1. PS(18:0/20:1(11Z)) => PE(18:0/20:1(11Z)) + Carbon dioxide; enzyme: Phosphatidylserine decarboxylase proenzyme, mitochondrial (Pisd)
2. Transport: PE(18:0/20:1(11Z)) [Endoplasmic Reticulum Membrane] => PE(18:0/20:1(11Z)) [Mitochondrial membrane]
3. Transport: PE(18:0/20:1(11Z)) [Mitochondrial Inner Membrane] => PE(18:0/20:1(11Z)) [Mitochondrial membrane]
4. PE(18:0/20:1(11Z)) + S-Adenosylmethionine => S-Adenosylhomocysteine + PE-NMe(18:0/20:1(11Z)); enzyme: Phosphatidylethanolamine N-methyltransferase (Pemt)
5. PE-NMe(18:0/20:1(11Z)) + S-Adenosylmethionine => S-Adenosylhomocysteine + PE-NMe2(18:0/20:1(11Z)); enzyme: Phosphatidylethanolamine N-methyltransferase (Pemt); EC 2.1.1.71
6. PE-NMe2(18:0/20:1(11Z)) + S-Adenosylmethionine => S-Adenosylhomocysteine + PC(18:0/20:1(11Z)); enzyme: Phosphatidylethanolamine N-methyltransferase (Pemt); EC 2.1.1.71
7. Transport: PC(18:0/20:1(11Z)) [Endoplasmic Reticulum Membrane] => PC(18:0/20:1(11Z)) [Mitochondrial membrane]
8. Ethanolamine + Adenosine triphosphate => Adenosine diphosphate + Hydrogen Ion + O-Phosphoethanolamine; enzyme: Choline/ethanolamine kinase (Chka); EC 2.7.1.82
9. Cytidine triphosphate + O-Phosphoethanolamine => CDP-Ethanolamine + Pyrophosphate; enzyme: Ethanolamine-phosphate cytidylyltransferase (Pcyt2); EC 2.7.7.14
10. CDP-Ethanolamine + DG(18:0/20:1(11Z)/0:0) => Cytidine monophosphate + PE(18:0/20:1(11Z)); enzyme: Cholinephosphotransferase 1 (Chpt1)
11. Choline + Adenosine triphosphate => Adenosine diphosphate + Phosphorylcholine; enzyme: Choline/ethanolamine kinase (Chka)
12. Cytidine triphosphate + Phosphorylcholine => CDP-Choline + Pyrophosphate; enzyme: Choline-phosphate cytidylyltransferase (Pcyt1a); EC 2.7.7.15
13. CDP-Choline + DG(18:0/20:1(11Z)/0:0) => Cytidine monophosphate + Hydrogen Ion + PC(18:0/20:1(11Z)); enzyme: Cholinephosphotransferase 1 (Chpt1)

## Proteins
Phosphatidylethanolamine N-methyltransferase (Pemt, Q08388); Phosphatidylserine decarboxylase proenzyme, mitochondrial (Pisd, D3ZAW2); Choline-phosphate cytidylyltransferase A (Pcyt1a, P19836); Ethanolamine-phosphate cytidylyltransferase (Pcyt2, O88637); Choline kinase alpha (Chka, Q01134); Cholinephosphotransferase 1 (Chpt1, Q66H21)

## Metabolites
Adenosine diphosphate; Adenosine triphosphate; CDP-Choline; CDP-Ethanolamine; Carbon dioxide; Choline; Cytidine monophosphate; Cytidine triphosphate; DG(18:0/20:1(11Z)/0:0); Ethanolamine; Hydrogen Ion; O-Phosphoethanolamine; PC(18:0/20:1(11Z)); PE(18:0/20:1(11Z)); PE-NMe(18:0/20:1(11Z)); PE-NMe2(18:0/20:1(11Z)); PS(18:0/20:1(11Z)); Phosphorylcholine; Pyrophosphate; S-Adenosylhomocysteine; S-Adenosylmethionine

## Description
Phosphatidylcholines (PC) are a class of phospholipids that incorporate a phosphocholine headgroup into a diacylglycerol backbone. They are the most abundant phospholipid in eukaryotic cell membranes and has both structural and signalling roles. In eukaryotes, there exist two phosphatidylcholine biosynthesis pathways: the Kennedy pathway and the methylation pathway. The Kennedy pathway begins with the direct phosphorylation of free choline into phosphocholine followed by conversion into CDP-choline and subsequently phosphatidylcholine. It is the major synthesis route in animals. The methylation pathway involves the 3 successive methylations of phosphatidylethanolamine to form phosphatidylcholine. The first reaction of the Kennedy pathway involves the cytosol-localized enzyme choline/ethanolamine kinase catalyzing the conversion of choline into phosphocholine. Second, choline-phosphate cytidylyltransferase, localized to the endoplasmic reticulum membrane, catalyzes the conversion of phosphocholine to CDP-choline. Last, choline/ethanolaminephosphotransferase catalyzes phosphatidylcholine biosynthesis from CDP-choline. It requires either magnesium or manganese ions as cofactors. A parallel Kennedy pathway forms phosphatidylethanolamine from ethanolamine - the only difference being a different enzyme, ethanolamine-phosphate cytidylyltransferase, catalyzing the second step. Phosphatidylethanolamine is also synthesized from phosphatidylserine in the mitochondrial membrane by phosphatidylserine decarboxylase. Phosphatidylethanolamine funnels into the methylation pathway in which phosphatidylethanolamine N-methyltransferase (PEMT) then catalyzes three sequential N-methylation steps to convert phosphatidylethanolamine to phosphatidylcholine. PEMT uses S-adenosyl-L-methionine as a methyl donor.

## References
PMID 10493918, PMID 15489334, PMID 22673903, PMID 2166941, PMID 8381041